One subsystem of Lactobacillus salivarius strain KLW006 (Tjmoutinho/Lactobacillus), a genome-scale metabolic model of Ligilactobacillus salivarius: 8 reactions and 10 genes.
The model file names no subsystems; reactions are grouped by the subsystem or pathway that their identifiers have in BiGG, VMH, KEGG or MetaCyc, so a group may be only a fragment of its pathway.

1. (S)-2-Methyl-3-oxopropanoyl-CoA:pyruvate carboxyltransferase, EC 2.1.3.1
   Pyruvate + D-methylmalonyl-CoA <=> Oxaloacetate + Propionyl-CoA  (cytosol)
   Genes: 1624__SBML_DOT`SBML_DOT__peg_._980

2. Malonyl-CoA:pyruvate carboxytransferase, EC 2.1.3.1
   Pyruvate + Malonyl-CoA <=> Acetyl-CoA + Oxaloacetate  (cytosol)
   Genes: 1624__SBML_DOT`SBML_DOT__peg_._980

3. propanoyl-CoA:formate C-propanoyltransferase, EC 2.3.1.-, 2.3.1.54
   CoA + 2-Oxobutyrate <=> Formate + Propionyl-CoA  (cytosol)
   Genes: 1624__SBML_DOT`SBML_DOT__peg_._296

4. propanoyl-CoA:phosphate propanoyltransferase, EC 2.3.1.-, 2.3.1.222, 2.3.1.8
   Phosphate + Propionyl-CoA <=> CoA + Propionyl phosphate  (cytosol)
   Genes: 1624__SBML_DOT`SBML_DOT__peg_._1530

5. ATP:propanoate phosphotransferase, EC 2.7.2.1, 2.7.2.15
   ATP + Propionate <=> ADP + Propionyl phosphate  (cytosol)
   Genes: 1624__SBML_DOT`SBML_DOT__peg_._1358 or 1624__SBML_DOT`SBML_DOT__peg_._740

6. 3-oxopropanoate:NADP+ oxidoreductase (CoA-malonylating), EC 1.2.1.-, 1.2.1.18, 1.2.1.75
   NADP + CoA + 3-Oxopropanoate <=> NADPH + H+ + Malonyl-CoA  (cytosol)
   Genes: 1624__SBML_DOT`SBML_DOT__peg_._120

7. (S)-Methylmalonyl-CoA hydrolase, EC 3.1.2.17
   H2O + D-methylmalonyl-CoA <=> CoA + H+ + Methylmalonate  (cytosol)
   Genes: 1624__SBML_DOT`SBML_DOT__peg_._448

8. 2-Hydroxybutyrate:NAD+ oxidoreductase, EC 1.1.1.27
   NAD + 2-Hydroxybutyrate <=> NADH + H+ + 2-Oxobutyrate  (cytosol)
   Genes: 1624__SBML_DOT`SBML_DOT__peg_._1250 or 1624__SBML_DOT`SBML_DOT__peg_._602 or 1624__SBML_DOT`SBML_DOT__peg_._894

Subsystem: Propanoate metabolism